One subsystem of Achromobacter xylosoxidans GCF_001541435.1 (cristalzucsd/Achromobacter_xylosoxidans), a genome-scale metabolic model of Achromobacter xylosoxidans: 30 reactions and 14 genes.
The model file names no subsystems; reactions are grouped by the subsystem or pathway that their identifiers have in BiGG, VMH, KEGG or MetaCyc, so a group may be only a fragment of its pathway.

1. Inosine transport via diffusion (extracellular to periplasm)
   Inosine [extracellular] <=> Inosine [periplasm]
   Genes: I6I48_RS28975 [WP_006385649.1]

2. Fatty acid (dodecanoate) transport via facilitated irreversible diffusion (extracellular to periplasm)
   Dodecanoate (n-C12:0) [extracellular] => Dodecanoate (n-C12:0) [periplasm]
   Genes: G_WP_060721618__46__1 [WP_060721618.1]

3. Tetradecanoate transport via facilitated irreversible diffusion (extracellular to periplasm)
   Tetradecanoate (n-C14:0) [extracellular] => Tetradecanoate (n-C14:0) [periplasm]
   Genes: G_WP_060721618__46__1 [WP_060721618.1]

4. Hexadecanoate transport via facilitated irreversible diffusion (extracellular to periplasm)
   Hexadecanoate (n-C16:0) [extracellular] => Hexadecanoate (n-C16:0) [periplasm]
   Genes: G_WP_060721618__46__1 [WP_060721618.1]

5. Octadecanoate transport via facilitated irreversible diffusion (extracellular to periplasm)
   Octadecanoate (n-C18:0) [extracellular] => Octadecanoate (n-C18:0) [periplasm]
   Genes: G_WP_060721618__46__1 [WP_060721618.1]

6. Octadecenoate (n-C18:1) transport via facilitated irreversible diffusion (extracellular to periplasm)
   Octadecenoate (n-C18:1) [extracellular] => Octadecenoate (n-C18:1) [periplasm]
   Genes: G_WP_060721618__46__1 [WP_060721618.1]

7. Tetradecenoate transport via facilitated irreversible diffusion (extracellular to periplasm)
   Tetradecenoate (n-C14:1) [extracellular] => Tetradecenoate (n-C14:1) [periplasm]
   Genes: G_WP_060721618__46__1 [WP_060721618.1]

8. Hexadecenoate transport via facilitated irreversible diffusion (extracellular to periplasm)
   Hexadecenoate (n-C16:1) [extracellular] => Hexadecenoate (n-C16:1) [periplasm]
   Genes: G_WP_060721618__46__1 [WP_060721618.1]

9. 1-O-methyl-Beta-D-glucuronate via diffusion (extracellular)
   1-O-methyl-Beta-D-glucuronate [extracellular] <=> 1-O-methyl-Beta-D-glucuronate [periplasm]

10. Glucose transport via diffusion (extracellular to periplasm)
   D-Glucose [extracellular] <=> D-Glucose [periplasm]

11. Ferric-dicitrate transport via ton system (extracellular)
   H+ [periplasm] + Fe(III)dicitrate [extracellular] => H+ [cytoplasm] + Fe(III)dicitrate [periplasm]
   Genes: tolQ [WP_006388742.1]

12. Chloramphenicol transport via TolC system
   H+ [periplasm] + Chloramphenicol [periplasm] => H+ [cytoplasm] + Chloramphenicol [extracellular]
   Genes: G_WP_060721473__46__1 [WP_060721473.1] and G_WP_047993021__46__1 [WP_047993021.1] and G_WP_020927311__46__1 [WP_020927311.1]

13. Fusidic acid transport via TolC system
   Fusidic acid [periplasm] + H+ [periplasm] => H+ [cytoplasm] + Fusidic acid [extracellular]
   Genes: G_WP_060721473__46__1 [WP_060721473.1] and G_WP_047993021__46__1 [WP_047993021.1] and G_WP_020927311__46__1 [WP_020927311.1]

14. Minocycline transport via TolC system
   H+ [periplasm] + Minocycline [periplasm] => H+ [cytoplasm] + Minocycline [extracellular]
   Genes: G_WP_060721473__46__1 [WP_060721473.1] and G_WP_047993021__46__1 [WP_047993021.1] and G_WP_020927311__46__1 [WP_020927311.1]

15. Doxorubicin transport via TolC system
   H+ [periplasm] + Doxorubicin [periplasm] => H+ [cytoplasm] + Doxorubicin [extracellular]
   Genes: G_WP_060721473__46__1 [WP_060721473.1] and G_WP_047993021__46__1 [WP_047993021.1] and G_WP_020927311__46__1 [WP_020927311.1]

16. Tetracycline transport via TolC system
   H+ [periplasm] + Tetracycline [periplasm] => H+ [cytoplasm] + Tetracycline [extracellular]
   Genes: G_WP_060721473__46__1 [WP_060721473.1] and G_WP_047993021__46__1 [WP_047993021.1] and G_WP_020927311__46__1 [WP_020927311.1]

17. Fe-enterobactin transport via ton system (extracellular)
   Fe-enterobactin [extracellular] + H+ [periplasm] => H+ [cytoplasm] + Fe-enterobactin [periplasm]
   Genes: I6I48_RS24145 [WP_020928300.1] and tolQ [WP_006388742.1] and I6I48_RS14580 [WP_006388514.1]

18. Adenosylcobalimin transport via ton system (extermal)
   Adenosylcobalamin [extracellular] + H+ [periplasm] => H+ [cytoplasm] + Adenosylcobalamin [periplasm]
   Genes: tolQ [WP_006388742.1] and I6I48_RS14580 [WP_006388514.1]

19. Cobinamide transport via ton system (extermal)
   H+ [periplasm] + Cobinamide [extracellular] => H+ [cytoplasm] + Cobinamide [periplasm]
   Genes: tolQ [WP_006388742.1] and I6I48_RS14580 [WP_006388514.1]

20. Cob(1)alamin transport via ton system (extermal)
   H+ [periplasm] + Cob(I)alamin [extracellular] => H+ [cytoplasm] + Cob(I)alamin [periplasm]
   Genes: tolQ [WP_006388742.1] and I6I48_RS14580 [WP_006388514.1]

21. Ferric 2,3-dihydroxybenzoylserine transport via ton system (extracellular)
   H+ [periplasm] + Ferric 2,3-dihydroxybenzoylserine [extracellular] => H+ [cytoplasm] + Ferric 2,3-dihydroxybenzoylserine [periplasm]
   Genes: (G_WP_223308590__46__1 [WP_223308590.1] and I6I48_RS14580 [WP_006388514.1]) or (I6I48_RS14580 [WP_006388514.1] and atpG [WP_006386767.1])

22. Coprogen transport via ton system (extracellular)
   H+ [periplasm] + Coprogen [extracellular] => H+ [cytoplasm] + Coprogen [periplasm]
   Genes: tolQ [WP_006388742.1] and I6I48_RS14580 [WP_006388514.1]

23. Ferroxamine transport via ton system (extracellular)
   H+ [periplasm] + Generic ferrioxamine-Fe-III [extracellular] => H+ [cytoplasm] + Generic ferrioxamine-Fe-III [periplasm]
   Genes: G_WP_081089651__46__1 [WP_081089651.1] and tolQ [WP_006388742.1]

24. Fe(III)hydroxamine transport via ton system (extracellular)
   H+ [periplasm] + Fe(III)hydroxamate [extracellular] => H+ [cytoplasm] + Fe(III)hydroxamate [periplasm]
   Genes: G_WP_081089651__46__1 [WP_081089651.1] and tolQ [WP_006388742.1] and I6I48_RS14580 [WP_006388514.1]

25. Ferrichrome transport via ton system (extracellular)
   H+ [periplasm] + Ferrichrome [extracellular] => H+ [cytoplasm] + Ferrichrome [periplasm]
   Genes: I6I48_RS14580 [WP_006388514.1] and tolQ [WP_006388742.1] and G_WP_081089651__46__1 [WP_081089651.1]

26. Copper transport out via proton antiport
   H+ [extracellular] + Cu+ [cytoplasm] => H+ [cytoplasm] + Cu+ [extracellular]
   Genes: I6I48_RS03210 [WP_054482008.1] and G_WP_060720824__46__1 [WP_060720824.1] and G_WP_054443116__46__1 [WP_054443116.1]

27. Rifampin transport via diffusion (extracellular to periplasm)
   Rifampin [extracellular] <=> Rifampin [periplasm]
   Genes: none (spontaneous)

28. Rifampin transport via TolC system
   H+ [periplasm] + Rifampin [periplasm] => H+ [cytoplasm] + Rifampin [extracellular]
   Genes: G_WP_060721473__46__1 [WP_060721473.1] and G_WP_047993021__46__1 [WP_047993021.1] and G_WP_020927311__46__1 [WP_020927311.1]

29. Novobiocin transport via diffusion (extracellular to periplasm)
   Novobiocin [extracellular] <=> Novobiocin [periplasm]
   Genes: none (spontaneous)

30. Novobiocin transport via TolC system
   Novobiocin [periplasm] + H+ [periplasm] => Novobiocin [extracellular] + H+ [cytoplasm]
   Genes: G_WP_060721473__46__1 [WP_060721473.1] and G_WP_047993021__46__1 [WP_047993021.1] and G_WP_020927311__46__1 [WP_020927311.1]

Genes: I6I48_RS28975, G_WP_060721618__46__1, tolQ, G_WP_060721473__46__1, G_WP_047993021__46__1, G_WP_020927311__46__1, I6I48_RS24145, I6I48_RS14580, G_WP_223308590__46__1, atpG, G_WP_081089651__46__1, I6I48_RS03210, G_WP_060720824__46__1, G_WP_054443116__46__1

Subsystem: Transport, Outer Membrane